filtered-Reactions.tbl (DriesClose/Validation-PaRMMoSaHN): glycine betaine degradation I
Organism: an organism or community that the file does not name
5 reactions and 3 genes.

1. L-serine ammonia-lyase, EC 4.3.1.19, 4.2.1.16
   L-Serine → Pyruvate + NH3  (cytosol)
   Genes: MAHDIM_04865 and MAHDIM_04870

2. L-Serine hydro-lyase (deaminating), EC 4.3.1.17, 4.2.1.13
   L-Serine ⇌ H2O + Dehydroalanine  (cytosol)
   Genes: MAHDIM_04865 and MAHDIM_04870

3. 2-Aminoacrylate aminohydrolase, EC 4.3.1.17, 4.2.1.13
   H2O + Dehydroalanine → Pyruvate + NH3  (cytosol)
   Genes: MAHDIM_04865 and MAHDIM_04870

4. 5,10-Methylenetetrahydrofolate:glycine hydroxymethyltransferase, EC 2.1.2.1
   H2O + Glycine + 5-10-Methylenetetrahydrofolate ⇌ L-Serine + Tetrahydrofolate  (cytosol)
   Genes: MAHDIM_03505

5. 5,10-methylenetetrahydromethanopterin:glycine hydroxymethyltransferase, EC 2.1.2.1
   L-Serine + H4MPT → H2O + Glycine + 5,10-Methylenetetrahydromethanopterin  (cytosol)
   Genes: MAHDIM_03505